Brevibacterium_linens_Metacyc (JunGeng/Microbiota-D3): 1-butanol autotrophic biosynthesis (engineered)
Organism: Brevibacterium linens
4 reactions and 7 genes.

- 2-phospho-D-glycerate <-> phosphoenolpyruvate + H2O in the system. enolase;phosphoglycerate enolase;phosphopyruvate hydratase (EC 4.2.1.11), encoded by WP_062861336.1.
- ADP + phosphoenolpyruvate + H+ -> ATP + pyruvate in the system. pyruvate kinase (EC 2.7.1.40), encoded by WP_062861710.1.
- CoA + NAD+ + pyruvate -> acetyl-CoA + CO2 + NADH in the system. pyruvate dehydrogenase, encoded by WP_062860484.1 or WP_062862653.1 or WP_062862654.1 or WP_156483769.1.
- ATP + 3-phospho-D-glycerate <-> ADP + 3-phospho-D-glyceroyl-phosphate in the system. phosphoglycerate kinase;3-phosphoglycerate kinase (EC 2.7.2.3), encoded by WP_062861699.1.